Peroxisome - Escherichia coli K-12 W3110
KEGG pathway ecj04146
Organism: Escherichia coli K-12 W3110 (Prokaryotes > Bacteria > Enterobacteria > Escherichia)
Projected from a reference pathway through KEGG orthologs, so not all of it need apply to this organism.
Class: Cellular Processes > Transport and catabolism

[Genes]
- fadD (JW1794): acyl-CoA synthetase [K01897; EC 6.2.1.3]
- nudC (JW5548): NADH pyrophosphatase [K03426; EC 3.6.1.22]
- icd (JW1122): isocitrate dehydrogenase, specific for NADP+ [K00031; EC 1.1.1.42]
- katE (JW1721): hydroperoxidase HPII(III) [K03781; EC 1.11.1.6]
- sodC (JW1638): superoxide dismutase, Cu, Zn [K04565; EC 1.15.1.1]
- sodB (JW1648): superoxide dismutase, Fe [K04564; EC 1.15.1.1]
- sodA (JW3879): superoxide dismutase, Mn [K04564; EC 1.15.1.1]
